Pathway: Terpenoid backbone biosynthesis - Lysinibacillus sp. MHQ-1
KEGG pathway lym00900
Organism: Lysinibacillus sp. MHQ-1 (Prokaryotes > Bacteria > Bacillati > Bacillota)
Genes are placed on KEGG's reference pathway by orthology. The organism may not use every step.
Only part of this genome's gene assignments is listed here.
Class: Metabolism > Metabolism of terpenoids and polyketides

Terpenoids, also known as isoprenoids, are a large class of natural products consisting of isoprene (C5) units. There are two biosynthetic pathways, the mevalonate pathway and the non-mevalonate pathway or the MEP/DOXP pathway, for the terpenoid building blocks: isopentenyl diphosphate (IPP) and dimethylallyl diphosphate (DMAPP). The action of prenyltransferases then generates higher-order building blocks: geranyl diphosphate (GPP), farsenyl diphosphate (FPP), and geranylgeranyl diphosphate (GGPP), which are the precursors of monoterpenoids (C10), sesquiterpenoids (C15), and diterpenoids (C20), respectively. Condensation of these building blocks gives rise to the precursors of sterols (C30) and carotenoids (C40). The MEP/DOXP pathway is absent in higher animals and fungi, but in green plants the MEP/DOXP and mevalonate pathways co-exist in separate cellular compartments. The MEP/DOXP pathway, operating in the plastids, is responsible for the formation of essential oil monoterpenes and linalyl acetate, some sesquiterpenes, diterpenes, and carotenoids and phytol. The mevalonate pathway, operating in the cytosol, gives rise to triterpenes, sterols, and most sesquiterpenes.

Reactions
2-Phospho-4-(cytidine 5'-diphospho)-2-C-methyl-D-erythritol => 2-C-Methyl-D-erythritol 2,4-cyclodiphosphate. 2-Phospho-4-(cytidine 5'-diphospho)-2-C-methyl-D-erythritol <=> 2-C-Methyl-D-erythritol 2,4-cyclodiphosphate + CMP (R05637, EC 4.6.1.12). Catalysed by 2-C-methyl-D-erythritol 2,4-cyclodiphosphate synthase: ispF (OL548_04120).
